One subsystem of AGORA 1.03 Clostridium hiranonis TO-931 DSM 13275, a genome-scale metabolic model of Clostridium hiranonis TO-931 DSM 13275: 5 reactions and 7 genes.

1. Galactose-1-Phosphate Uridylyltransferase, EC 2.7.7.10, 2.7.7.64
   (2R,3R,4S,5R,6R)-3,4,5-trihydroxy-6-(hydroxymethyl)oxan-2-yl phosphate + proton + UTP <=> Diphosphate + UDP-D-galactose(2-)  (cytosol)
   Genes: 500633.7.peg.996

2. UDPglucose 4-Epimerase, EC 5.1.3.2
   UDPglucose <=> UDP-D-galactose(2-)  (cytosol)
   Genes: 500633.7.peg.787

3. UTP-Glucose-1-Phosphate Uridylyltransferase
   D-Glucose 1-phosphate + proton + UTP <=> Diphosphate + UDPglucose  (cytosol)
   Genes: 500633.7.peg.2125

4. Galactitol-1-phosphate dehydrogenase, EC 1.1.1.251, 1.1.1.
   Galactitol 1-phosphate + Nicotinamide adenine dinucleotide <=> proton + Nicotinamide adenine dinucleotide - reduced + D-Tagatose 6-phosphate  (cytosol)
   Genes: 500633.7.peg.1059 or (500633.7.peg.362 and 500633.7.peg.363)

5. Tagatose-bisphosphate aldolase, EC 4.1.2.40
   D-Tagatose 1,6-biphosphate <=> Dihydroxyacetone phosphate + Glyceraldehyde 3-phosphate  (cytosol)
   Genes: 500633.7.peg.1058

Genes: 500633.7.peg.996, 500633.7.peg.2125, 500633.7.peg.1059, 500633.7.peg.362, 500633.7.peg.363, 500633.7.peg.1058, 500633.7.peg.787

Subsystem: Galactose metabolism